Drug metabolism - cytochrome P450 in Desulfomicrobium orale DSM 12838
Subsystem of 888061.5 (emmamglass/ProbioticsAndWomensHealth), a genome-scale metabolic model of Desulfomicrobium orale DSM 12838. It holds 3 reactions and 2 genes.
The model file names no subsystems; reactions are grouped by the subsystem or pathway that their identifiers have in BiGG, VMH, KEGG or MetaCyc, so a group may be only a fragment of its pathway.
The model names genes by KEGG entries, such as doa:AXF15_04965. These are probably homologs, not this organism's own genes.

- 2-Phenyl-1,3-propanediol monocarbamate + NAD ⇌ 3-Carbamoyl-2-phenylpropionaldehyde + NADH + H+ in the cytosol. 2-phenyl-1,3-propanediol monocarbamate:NAD+ oxidoreductase (EC 1.1.1.1), encoded by doa:AXF15_04965 or llj:LG36_1495.
- 4-Hydroxy-5-phenyltetrahydro-1,3-oxazin-2-one + NAD → 5-Phenyl-1,3-oxazinane-2,4-dione + NADH + H+ in the cytosol. 4-hydroxy-5-phenyltetrahydro-1,3-oxazin-2-one:NAD+ oxidoreductase (EC 1.1.1.1), encoded by doa:AXF15_04965 or llj:LG36_1495.
- Aldophosphamide + NADH + H+ ⇌ Alcophosphamide + NAD in the cytosol. alcophosphamide:NAD+ oxidoreductase (EC 1.1.1.1), encoded by doa:AXF15_04965 or llj:LG36_1495.

Genes: doa:AXF15_04965, llj:LG36_1495